Galactose metabolism in Pseudomonas fluorescens
Subsystem of Pseudomonas_fluorescens_SBW25_SEED_model (auz107/DS_Lab), a genome-scale metabolic model of Pseudomonas fluorescens. It holds 5 reactions and 7 genes.
The model file names no subsystems; reactions are grouped by the subsystem or pathway that their identifiers have in BiGG, VMH, KEGG or MetaCyc, so a group may be only a fragment of its pathway.

1. D-Galactonate hydro-lyase, EC 4.2.1.6
   D-Galactonate -> H2O + 2-Dehydro-3-deoxy-D-galactonate  (cytosol_0)
   Genes: kb|g.392.peg.1328

2. ATP:2-dehydro-3-deoxy-galactonokinase, EC 2.7.1.58
   ATP + 2-Dehydro-3-deoxy-D-galactonate <-> 2-Dehydro-3-deoxy-D-galactonate 6-phosphate + ADP  (cytosol_0)
   Genes: kb|g.392.peg.1007

3. 2-Dehydro-3-deoxy-D-galactonate-6-phosphate, EC 4.1.2.21
   2-Dehydro-3-deoxy-D-galactonate 6-phosphate <-> Glyceraldehyde3-phosphate + Pyruvate  (cytosol_0)
   Genes: kb|g.392.peg.1132

4. ATP:D-tagatose-6-phosphate 1-phosphotransferase, EC 2.7.1.145
   ATP + D-Tagatose 6-phosphate <-> ADP + D-Tagatose 1,6-biphosphate  (cytosol_0)
   Genes: unknown gene and kb|g.392.peg.588

5. UDPglucose 4-epimerase, EC 5.1.3.2
   UDP-glucose <-> UDP-galactose  (cytosol_0)
   Genes: kb|g.392.peg.5125 or kb|g.392.peg.4948 or kb|g.392.peg.1812

Genes: kb|g.392.peg.1132, kb|g.392.peg.1328, kb|g.392.peg.588, kb|g.392.peg.1007, kb|g.392.peg.5125, kb|g.392.peg.4948, kb|g.392.peg.1812